Path2Models BMID000000141094: Fatty acid elongation
Organism: Burkholderia cepacia (strain J2315 / LMG 16656)
25 reactions and 40 genes.
The model assigns no subsystems; reactions are grouped by the KEGG pathway of their KEGG reaction, so a group may be only a fragment of its pathway. Arrows are two-way because the pipeline did not curate directions.

1. butanoyl-CoA:acetyl-CoA C-butanoyltransferase (MNXR343_i), EC 2.3.1.155, 2.3.1.16, 2.3.1.9
   CoA + 3-oxohexanoyl-CoA ⇌ acetyl-CoA(4-) + butanoyl-CoA  (intracellular)
   Genes: BCAL0832 or BCAL1862 or BCAL1977 or BCAM1623 or BCAM1629 or BCAS0608 or BCAS0737 or BCAL0886
   KEGG R01177

2. Hexanoyl-CoA:acetyl-CoA C-acyltransferase (MNXR344_i), EC 2.3.1.155, 2.3.1.16, 2.3.1.9
   CoA + 3-oxooctanoyl-CoA ⇌ acetyl-CoA(4-) + hexanoyl-CoA  (intracellular)
   Genes: BCAL0886
   KEGG R04747

3. Octanoyl-CoA:acetyl-CoA C-acyltransferase (MNXR345_i), EC 2.3.1.155, 2.3.1.16, 2.3.1.9
   CoA + 3-oxodecanoyl-CoA ⇌ acetyl-CoA(4-) + octanoyl-CoA(4-)  (intracellular)
   Genes: BCAL0886
   KEGG R03778

4. Decanoyl-CoA:acetyl-CoA C-acyltransferase (MNXR346_i), EC 2.3.1.155, 2.3.1.16, 2.3.1.9
   CoA + 3-oxolauroyl-CoA ⇌ acetyl-CoA(4-) + decanoyl-CoA  (intracellular)
   Genes: BCAL0886
   KEGG R04742

5. Lauroyl-CoA:acetyl-CoA C-acyltransferase (MNXR347_i), EC 2.3.1.155, 2.3.1.16, 2.3.1.9
   CoA + 3-oxotetradecanoyl-CoA ⇌ acetyl-CoA(4-) + lauroyl-CoA(4-)  (intracellular)
   Genes: BCAL0886
   KEGG R03858

6. myristoyl-CoA:acetylCoA C-myristoyltransferase (MNXR348_i), EC 2.3.1.155, 2.3.1.16, 2.3.1.9
   CoA + 3-oxopalmitoyl-CoA(4-) ⇌ acetyl-CoA(4-) + myristoyl-CoA(4-)  (intracellular)
   Genes: BCAL0886
   KEGG R03991

7. trans-Tetradec-2-enoyl-CoA reductase (MNXR15513_i), EC 1.3.1.38, 1.3.1.8
   H(+) + NADPH + trans-tetradec-2-enoyl-CoA ⇌ myristoyl-CoA(4-) + NADP(+)  (intracellular)
   Genes: BCAM0142 or BCAM0255 or BCAM1346 or BCAS0020 or BCAS0208
   KEGG R03989

8. hexadecanoyl-CoA:NADP+ trans-2-oxidoreductase (MNXR14765_i), EC 1.3.1.38, 1.3.1.8
   H(+) + (E)-hexadec-2-enoyl-CoA + NADPH ⇌ NADP(+) + palmitoyl-CoA  (intracellular)
   Genes: BCAM0142 or BCAM0255 or BCAM1346 or BCAS0020 or BCAS0208
   KEGG R01278

9. trans-Dodec-2-enoyl-CoA reductase (MNXR15466_i), EC 1.3.1.38, 1.3.1.8
   H(+) + NADPH + trans-dodec-2-enoyl-CoA(4-) ⇌ lauroyl-CoA(4-) + NADP(+)  (intracellular)
   Genes: BCAM0142 or BCAM0255 or BCAM1346 or BCAS0020 or BCAS0208
   KEGG R03856

10. trans-Dec-2-enoyl-CoA reductase (MNXR15771_i), EC 1.3.1.38, 1.3.1.8
   H(+) + trans-dec-2-enoyl-CoA + NADPH ⇌ decanoyl-CoA + NADP(+)  (intracellular)
   Genes: BCAM0142 or BCAM0255 or BCAM1346 or BCAS0020 or BCAS0208
   KEGG R04753

11. trans-Oct-2-enoyl-CoA reductase (MNXR11079_i), EC 1.3.1.38, 1.3.1.8
   H(+) + NADPH + trans-oct-2-enoyl-CoA ⇌ octanoyl-CoA(4-) + NADP(+)  (intracellular)
   Genes: BCAM0142 or BCAM0255 or BCAM1346 or BCAS0020 or BCAS0208
   KEGG R03776

12. trans-Hex-2-enoyl-CoA reductase (MNXR11078_i), EC 1.3.1.38, 1.3.1.8
   H(+) + NADPH + trans-hex-2-enoyl-CoA ⇌ NADP(+) + hexanoyl-CoA  (intracellular)
   Genes: BCAM0142 or BCAM0255 or BCAM1346 or BCAS0020 or BCAS0208
   KEGG R06985

13. Palmitoyl-CoA hydrolase (MNXR1988_i), EC 3.1.2.2, 3.1.2.22
   H2O + palmitoyl-CoA ⇌ H(+) + palmitate + CoA  (intracellular)
   Genes: BCAL0890 or BCAL1992 or BCAL1541 or BCAL3474 or BCAS0616
   KEGG R01274

14. (S)-hydroxyhexanoyl-CoA:NAD+ oxidoreductase (MNXR2901_i), EC 1.1.1.211, 1.1.1.35
   H(+) + NADH(2-) + 3-oxohexanoyl-CoA ⇌ (S)-3-hydroxyhexanoyl-CoA + NAD(+)  (intracellular)
   Genes: BCAL0716 or BCAL0885 or BCAL1979
   KEGG R04748

15. (S)-Hydroxyhexanoyl-CoA hydro-lyase (MNXR1866_i), EC 4.2.1.-, 4.2.1.17, 4.2.1.74
   H2O + trans-hex-2-enoyl-CoA ⇌ (S)-3-hydroxyhexanoyl-CoA  (intracellular)
   Genes: BCAL0409 or BCAL0687 or BCAM1632 or BCAM1634
   KEGG R04749

16. (S)-hydroxyoctanoyl-CoA:NAD+ oxidoreductase (MNXR2902_i), EC 1.1.1.211, 1.1.1.35
   H(+) + NADH(2-) + 3-oxooctanoyl-CoA ⇌ (S)-3-hydroxyoctanoyl-CoA + NAD(+)  (intracellular)
   Genes: BCAL0716 or BCAL0885 or BCAL1979
   KEGG R04745

17. (S)-Hydroxyoctanoyl-CoA hydro-lyase (MNXR1867_i), EC 4.2.1.17, 4.2.1.74
   H2O + trans-oct-2-enoyl-CoA ⇌ (S)-3-hydroxyoctanoyl-CoA  (intracellular)
   Genes: BCAL0409 or BCAL0687 or BCAM1632 or BCAM1634
   KEGG R04746

18. (S)-hydroxydecanoyl-CoA:NAD+ oxidoreductase (MNXR2903_i), EC 1.1.1.211, 1.1.1.35
   H(+) + NADH(2-) + 3-oxodecanoyl-CoA ⇌ (S)-3-hydroxydecanoyl-CoA + NAD(+)  (intracellular)
   Genes: BCAL0716 or BCAL0885 or BCAL1979
   KEGG R04743

19. (S)-Hydroxydecanoyl-CoA hydro-lyase (MNXR1868_i), EC 4.2.1.17, 4.2.1.74
   H2O + trans-dec-2-enoyl-CoA ⇌ (S)-3-hydroxydecanoyl-CoA  (intracellular)
   Genes: BCAL0409 or BCAL0687 or BCAM1632 or BCAM1634 or MetaCyc_GJI4_4202_MONOMER or MetaCyc_GJI4_4827_MONOMER or MetaCyc_GJI4_5258_MONOMER or MetaCyc_GJI4_5260_MONOMER or MetaCyc_GJI4_5337_MONOMER or MetaCyc_GJI4_5820_MONOMER or MetaCyc_GJI4_5821_MONOMER or MetaCyc_GJI4_6066_MONOMER or MetaCyc_GJI4_6335_MONOMER or MetaCyc_GJI4_715_MONOMER or MetaCyc_GJI4_744_MONOMER or MetaCyc_GJI4_912_MONOMER or MetaCyc_GJI4_2375_MONOMER or MetaCyc_GJI4_430_MONOMER or MetaCyc_GJI4_433_MONOMER
   KEGG R04744

20. (S)-3-hydroxydodecanoyl-CoA:NAD+ oxidoreductase (MNXR2904_i), EC 1.1.1.211, 1.1.1.35
   H(+) + NADH(2-) + 3-oxolauroyl-CoA ⇌ (S)-3-hydroxylauroyl-CoA + NAD(+)  (intracellular)
   Genes: BCAL0716 or BCAL0885 or BCAL1979
   KEGG R04741

21. (S)-3-Hydroxydodecanoyl-CoA hydro-lyase (MNXR1869_i), EC 4.2.1.17, 4.2.1.74
   H2O + trans-dodec-2-enoyl-CoA(4-) ⇌ (S)-3-hydroxylauroyl-CoA  (intracellular)
   Genes: BCAL0409 or BCAL0687 or BCAM1632 or BCAM1634
   KEGG R04170

22. (S)-3-Hydroxytetradecanoyl-CoA:NAD+ oxidoreductase (MNXR2905_i), EC 1.1.1.211, 1.1.1.35
   H(+) + NADH(2-) + 3-oxotetradecanoyl-CoA ⇌ (S)-3-hydroxytetradecanoyl-CoA + NAD(+)  (intracellular)
   Genes: BCAL0716 or BCAL0885 or BCAL1979
   KEGG R04739

23. (S)-3-Hydroxytetradecanoyl-CoA hydro-lyase (MNXR1870_i), EC 4.2.1.17, 4.2.1.74
   H2O + trans-tetradec-2-enoyl-CoA ⇌ (S)-3-hydroxytetradecanoyl-CoA  (intracellular)
   Genes: BCAL0409 or BCAL0687 or BCAM1632 or BCAM1634
   KEGG R04740

24. (S)-3-Hydroxyhexadecanoyl-CoA:NAD+ oxidoreductase (MNXR2906_i), EC 1.1.1.211, 1.1.1.35
   H(+) + NADH(2-) + 3-oxopalmitoyl-CoA(4-) ⇌ NAD(+) + (S)-3-hydroxypalmitoyl-CoA  (intracellular)
   Genes: BCAL0716 or BCAL0885 or BCAL1979
   KEGG R04737

25. (S)-3-Hydroxyhexadecanoyl-CoA hydro-lyase (MNXR1871_i), EC 4.2.1.17, 4.2.1.74
   H2O + (E)-hexadec-2-enoyl-CoA ⇌ (S)-3-hydroxypalmitoyl-CoA  (intracellular)
   Genes: BCAL0409 or BCAL0687 or BCAM1632 or BCAM1634
   KEGG R04738

Genes: BCAL0832, BCAL1862, BCAL1977, BCAM1623, BCAM1629, BCAS0608, BCAS0737, BCAL0886, BCAL0716, BCAL0885, BCAL1979, BCAL0409, BCAL0687, BCAM1632, BCAM1634, MetaCyc_GJI4_4202_MONOMER, MetaCyc_GJI4_4827_MONOMER, MetaCyc_GJI4_5258_MONOMER, MetaCyc_GJI4_5260_MONOMER, MetaCyc_GJI4_5337_MONOMER, MetaCyc_GJI4_5820_MONOMER, MetaCyc_GJI4_5821_MONOMER, MetaCyc_GJI4_6066_MONOMER, MetaCyc_GJI4_6335_MONOMER, MetaCyc_GJI4_715_MONOMER, MetaCyc_GJI4_744_MONOMER, MetaCyc_GJI4_912_MONOMER, MetaCyc_GJI4_2375_MONOMER, MetaCyc_GJI4_430_MONOMER, MetaCyc_GJI4_433_MONOMER, BCAL0890, BCAL1992, BCAL1541, BCAL3474, BCAS0616, BCAM0142, BCAM0255, BCAM1346, BCAS0020, BCAS0208